# O-Antigen repeat unit biosynthesis - Planococcus sp. PAMC 21323
KEGG pathway pln00542
Organism: Planococcus sp. PAMC 21323 (Prokaryotes > Bacteria > Bacilli > Planococcus)
Derived from the reference map by orthology, which does not show that the pathway is active here.
Class: Metabolism > Glycan biosynthesis and metabolism

[Genes]
Plano_2153: UDP-phosphate N-acetylglucosaminyl 1-phosphate transferase [K02851; EC 2.7.8.33, 2.7.8.35]
